AU3 (SystemsBioinformatics/pub-data): map00600
Organism: Lactiplantibacillus plantarum WCFS1
4 reactions and 6 genes.

1. A-galactosidase (melibiose), EC 3.2.1.22
   Melibiose C12H22O11 + H2O => D-Galactose + D-Glucose  (cytosol)
   Genes: (lp_3485) or (lp_3534) or (lp_0025) or (lp_2757)

2. Raffinose galactohydrolase, EC 3.2.1, 3.2.1.22
   H2O + Raffinose C18H32O16 <=> Sucrose C12H22O11 + D-Galactose  (cytosol)
   Genes: lp_3485

3. STACHGALACT, EC 3.2.1.22, 3.2.1.26
   Stachyose + H2O <=> Raffinose C18H32O16 + D-Galactose  (cytosol)
   Genes: lp_3485

4. B-galactosidase, EC 3.2.1.108, 3.2.1.23
   Lactose C12H22O11 + H2O => D-Galactose + D-Glucose  (cytosol)
   Genes: (lp_3469) or (lp_3483)